EMBL GEMs Mameliella alba CGMCC 1 7290: Amino Acid Metabolism
Organism: Mameliella alba CGMCC 1 7290
8 reactions and 5 genes.
The model file names no subsystems; reactions are grouped by the subsystem or pathway that their identifiers have in BiGG, VMH, KEGG or MetaCyc, so a group may be only a fragment of its pathway.

1. L-alanine dehydrogenase, EC 1.4.1.1
   L-Alanine + H2O + NAD+ => H+ + NADH + Ammonium + Pyruvate  (cytosol)
   Genes: WP_074621197.1

2. Citramalate synthase
   Acetyl-CoA + H2O + Pyruvate => CoA + H+ + Citramalate  (cytosol)
   Genes: WP_074620744.1

3. Citramalate dehydratase
   Citramalate <=> H2O + Citraconate  (cytosol)

4. 3-methylmalate hydratase, EC 4.2.1.35
   H2O + Citraconate <=> D-erythro-3-Methylmalate  (cytosol)

5. 3-methylmalate dehydrogenase, EC 1.1.1
   NAD+ + D-erythro-3-Methylmalate => H+ + NADH + 2-methyl-3-oxosuccinate  (cytosol)
   Genes: WP_043143865.1

6. 2-methyl-3-oxosuccinate decarboxylation, EC 4.1.1.3
   H+ + 2-methyl-3-oxosuccinate => 2-Oxobutanoate + CO2  (cytosol)
   Genes: none (spontaneous)

7. Ornithine transacetylase, EC 2.3.1.35
   N2-Acetyl-L-ornithine + L-Glutamate <=> N-Acetyl-L-glutamate + Ornithine  (cytosol)
   Genes: WP_074620817.1 or WP_074621932.1

8. Phosphoserine:homoserine phosphotransferase
   L-Homoserine + O-Phospho-L-serine => O-Phospho-L-homoserine + L-Serine  (cytosol)